One subsystem of Edwardsiella_ictaluri_Metacyc (JunGeng/Microbiota-D3), a genome-scale metabolic model of Edwardsiella ictaluri: 10 reactions and 12 genes.

- 2-phospho-D-glycerate <=> 3-phospho-D-glycerate in the system. 2,3-bisphosphoglycerate-dependent phosphoglycerate mutase (EC 5.4.2.11), encoded by gpmA [WP_015872110.1].
- ATP + 3-phospho-D-glycerate <=> ADP + 3-phospho-D-glyceroyl-phosphate in the system. phosphoglycerate kinase;3-phosphoglycerate kinase (EC 2.7.2.3), encoded by pgk [WP_015872578.1].
- D-glyceraldehyde 3-phosphate + NAD+ + phosphate <=> 3-phospho-D-glyceroyl-phosphate + NADH + H+ in the system. glyceraldehyde-3-phosphate dehydrogenase;NAD-dependent glyceraldehyde-3-phosphate dehydrogenase;NAD+-dependent glyceraldehyde-3-phosphate dehydrogenase;glyceraldehyde 3-phosphate dehydrogenase (EC 1.2.1.12), encoded by gapA [WP_015870981.1].
- beta-D-fructose 1,6-bisphosphate + H2O => beta-D-fructofuranose 6-phosphate + phosphate in the system. fructose-1,6-bisphosphatase;fructose 1,6-bisphosphatase;fructose-1,6-biphosphate phosphatase (EC 3.1.3.11), encoded by fbp [WP_015869882.1] or DB741_RS12980 [WP_015872098.1] or phoA [WP_015872486.1] or glpX [WP_015872950.1].
- D-glucose-6-phosphate <=> beta-D-fructofuranose 6-phosphate in the system. phosphohexose isomerase;phosphoglucose isomerase;glucose-6-phosphate isomerase;Glucose-6-phosphate isomerase;glucose 6-phosphate isomerase (EC 5.3.1.9), encoded by pgi [WP_015869663.1].
- beta-D-fructose 1,6-bisphosphate <=> glycerone phosphate + D-glyceraldehyde 3-phosphate in the system. fructose-bisphosphate aldolase;fructose-1,6-bisphosphate aldolase;D-fructose-1,6-bisphosphate D-glyceraldehyde-3-phosphate-lyase (glycerone-phosphate-forming);fructose bisphosphate aldolase;D-fructose 1,6-bisphosphate aldolase (EC 4.1.2.13), encoded by fbaA [WP_015872577.1].
- D-glyceraldehyde 3-phosphate <=> glycerone phosphate in the system. triose phosphate isomerase;D-glyceraldehyde-3-phosphate aldose-ketose-isomerase;triosephosphate isomerase;triose-phosphate isomerase (EC 5.3.1.1), encoded by tpiA [WP_015872944.1].
- 2-phospho-D-glycerate <=> phosphoenolpyruvate + H2O in the system. enolase;phosphoglycerate enolase;phosphopyruvate hydratase (EC 4.2.1.11), encoded by eno [WP_015872265.1].
- D-glucose-6-phosphate + H2O => D-Glucose + phosphate in the system. glucose-6-phosphatase;glucose-6-phosphate phosphatase (EC 3.1.3.58, 3.1.3.9), encoded by phoA [WP_015872486.1].
- (S)-malate + NAD+ <=> NADH + oxaloacetate + H+ in the system. malate dehydrogenase;malate dehydrogenase (NAD-linked);malate dehydrogenase (NAD) (EC 1.1.1.37), encoded by mdh [WP_015869887.1].

Genes: gpmA, gapA, fbp, DB741_RS12980, phoA, glpX, fbaA, eno, tpiA, pgk, pgi, mdh

Subsystem: gluconeogenesis III